Cardiolipin Biosynthesis CL(18:1(9Z)/16:1(9Z)/20:2(11Z,14Z)/20:4(5Z,8Z,11Z,14Z)) (SMP0652215)

Organism: Rattus norvegicus
Category: Metabolite Pathway / Metabolic
Propagated by homology from SMP0214326

Description:
Cardiolipin (CL) is an important component of the inner mitochondrial membrane where it constitutes about 20% of the total lipid composition. It is essential for the optimal function of numerous enzymes that are involved in mitochondrial energy metabolism (Wikipedia). Cardiolipin biosynthesis occurs mainly in the mitochondria, but there also exists an alternative synthesis route for CDP-diacylglycerol that takes place in the endoplasmic reticulum. This second route may supplement this pathway. All membrane-localized enzymes are coloured dark green in the image. First, dihydroxyacetone phosphate (or glycerone phosphate) from glycolysis is used by the cytosolic enzyme glycerol-3-phosphate dehydrogenase [NAD(+)] to synthesize sn-glycerol 3-phosphate. Second, the mitochondrial outer membrane enzyme glycerol-3-phosphate acyltransferase esterifies an acyl-group to the sn-1 position of sn-glycerol 3-phosphate to form 1-acyl-sn-glycerol 3-phosphate (lysophosphatidic acid or LPA). Third, the enzyme 1-acyl-sn-glycerol-3-phosphate acyltransferase converts LPA into phosphatidic acid (PA or 1,2-diacyl-sn-glycerol 3-phosphate) by esterifying an acyl-group to the sn-2 position of the glycerol backbone. PA is then transferred to the inner mitochondrial membrane to continue cardiolipin synthesis. Fourth, magnesium-dependent phosphatidate cytidylyltransferase catalyzes the conversion of PA into CDP-diacylglycerol. Fifth, CDP-diacylglycerol--glycerol-3-phosphate 3-phosphatidyltransferase synthesizes phosphatidylglycerophosphate (PGP). Sixth, phosphatidylglycerophosphatase and protein-tyrosine phosphatase dephosphorylates PGP to form phosphatidylglycerol (PG). Last, cardiolipin synthase catalyzes the synthesis of cardiolipin by transferring a phosphatidyl group from a second CDP-diacylglycerol to PG. It requires a divalent metal cation cofactor.

References:
PMID 15057822, PMID 22673903, PMID 15489334, PMID 15632090